tRNA charging in an organism or community that the file does not name
Subsystem of SRR22360838_bin.1 (ParkinsonLab/Chicken_microbiome), a genome-scale metabolic model of an organism or community that the file does not name. It holds 7 reactions and 7 genes.

- ATP + L-Alanine + tRNA(Ala) ⇌ H+ + PPi + AMP + L-Alanyl-tRNA in the cytosol. L-Alanine:tRNA(Ala) ligase (AMP-forming) (EC 6.1.1.7), encoded by k141_13919_4994_2478. KEGG R03038; MetaNetX MNXR107903.
- ATP + L-Arginine + tRNA(Arg) ⇌ H+ + PPi + AMP + L-Arginyl-tRNA in the cytosol. L-Arginine:tRNA(Arg) ligase (AMP-forming) (EC 6.1.1.19), encoded by k141_17893_1637_3. KEGG R03646; MetaNetX MNXR95950.
- ATP + L-Asparagine + tRNA(Asn) ⇌ H+ + PPi + AMP + Asn-tRNA(Asn) in the cytosol. L-Asparagine:tRNA(Asn) ligase (AMP-forming) (EC 6.1.1.22), encoded by k141_6701_2175_3554. KEGG R03648; MetaNetX MNXR96064.
- ATP + L-Histidine + tRNA(His) ⇌ H+ + PPi + AMP + L-Histidyl-tRNA(His) in the cytosol. L-Histidine:tRNA(His) ligase (AMP-forming) (EC 6.1.1.21), encoded by k141_8830_3488_4696. KEGG R03655; MetaNetX MNXR100643.
- ATP + L-Methionine + tRNA(Met) ⇌ H+ + PPi + AMP + L-Methionyl-tRNA in the cytosol. L-Methionine:tRNAMet ligase (AMP-forming) (EC 6.1.1.10), encoded by k141_17218_1247_3. KEGG R03659; MetaNetX MNXR101488.
- ATP + L-Proline + tRNA(Pro) ⇌ 2 H+ + PPi + AMP + L-Prolyl-tRNA(Pro) in the cytosol. L-Proline:tRNA(Pro) ligase (AMP-forming) (EC 6.1.1.15), encoded by k141_16218_17012_15588. KEGG R03661; MetaNetX MNXR103208.
- ATP + L-Serine + tRNA(Ser) ⇌ 2 H+ + PPi + AMP + L-Seryl-tRNA(Ser) in the cytosol. L-Serine:tRNA(Ser) ligase (AMP-forming) (EC 6.1.1.11), encoded by k141_14136_2954_4051. KEGG R03662; MetaNetX MNXR104350.

Genes: k141_13919_4994_2478, k141_17893_1637_3, k141_6701_2175_3554, k141_8830_3488_4696, k141_17218_1247_3, k141_16218_17012_15588, k141_14136_2954_4051